Biosynthesis of nucleotide sugars - Brachybacterium faecium
KEGG pathway bfa01250
Organism: Brachybacterium faecium (Prokaryotes > Bacteria > Actinomycetota > Brachybacterium)
Derived from the reference map by orthology, which does not show that the pathway is active here.
Class: Pathway map

[UDP-MurNAc biosynthesis, Fru-6P => UDP-MurNAc (module M00995, complete in this genome)]
1) D-Fructose 6-phosphate => D-Glucosamine 6-phosphate. L-Glutamine + D-Fructose 6-phosphate <=> L-Glutamate + D-Glucosamine 6-phosphate (R00768, EC 2.6.1.16). Catalysed by glutamine---fructose-6-phosphate transaminase (isomerizing): Bfae_23190.
2) D-Glucosamine 6-phosphate => alpha-D-Glucosamine 1-phosphate. alpha-D-Glucosamine 1-phosphate <=> D-Glucosamine 6-phosphate (R02060, EC 5.4.2.10). Catalysed by phosphoglucosamine mutase: Bfae_23210.
3) alpha-D-Glucosamine 1-phosphate => N-Acetyl-alpha-D-glucosamine 1-phosphate. Acetyl-CoA + alpha-D-Glucosamine 1-phosphate <=> CoA + N-Acetyl-alpha-D-glucosamine 1-phosphate (R05332, EC 2.3.1.157). Catalysed by bifunctional UDP-N-acetylglucosamine pyrophosphorylase / glucosamine-1-phosphate N-acetyltransferase: Bfae_13380.
4) N-Acetyl-alpha-D-glucosamine 1-phosphate => UDP-N-acetyl-alpha-D-glucosamine. UTP + N-Acetyl-alpha-D-glucosamine 1-phosphate <=> Diphosphate + UDP-N-acetyl-alpha-D-glucosamine (R00416, EC 2.7.7.23). Catalysed by bifunctional UDP-N-acetylglucosamine pyrophosphorylase / glucosamine-1-phosphate N-acetyltransferase: Bfae_13380.
5) UDP-N-acetyl-alpha-D-glucosamine => UDP-N-acetyl-3-(1-carboxyvinyl)-D-glucosamine. Phosphoenolpyruvate + UDP-N-acetyl-alpha-D-glucosamine <=> UDP-N-acetyl-3-(1-carboxyvinyl)-D-glucosamine + Orthophosphate (R00660, EC 2.5.1.7). Catalysed by UDP-N-acetylglucosamine 1-carboxyvinyltransferase: Bfae_17690, Bfae_18540.
6) UDP-N-acetyl-3-(1-carboxyvinyl)-D-glucosamine => UDP-N-acetylmuramate. UDP-N-acetylmuramate + NAD+ <=> UDP-N-acetyl-3-(1-carboxyvinyl)-D-glucosamine + NADH + H+ (R03191, EC 1.3.1.98). Catalysed by UDP-N-acetylmuramate dehydrogenase: Bfae_21380. Alternatively: UDP-N-acetylmuramate + NADP+ <=> UDP-N-acetyl-3-(1-carboxyvinyl)-D-glucosamine + NADPH + H+ (R03192, EC 1.3.1.98). Catalysed by UDP-N-acetylmuramate dehydrogenase: Bfae_21380.

[UDP-Glc biosynthesis, Glc => UDP-Glc (module M00549, complete in this genome)]
1) alpha-D-Glucose => alpha-D-Glucose 6-phosphate. ATP + alpha-D-Glucose <=> ADP + alpha-D-Glucose 6-phosphate (R01786, EC 2.7.1.2). Catalysed by glucokinase: Bfae_08320, Bfae_14240. Alternatively: Polyphosphate + alpha-D-Glucose <=> Polyphosphate + alpha-D-Glucose 6-phosphate (R02189, EC 2.7.1.63). Catalysed by polyphosphate glucokinase: Bfae_16630.
2) alpha-D-Glucose 6-phosphate => D-Glucose 1-phosphate. D-Glucose 1-phosphate <=> alpha-D-Glucose 6-phosphate (R00959, EC 5.4.2.2). Catalysed by phosphoglucomutase: Bfae_07370.
3) D-Glucose 1-phosphate => UDP-glucose. UTP + D-Glucose 1-phosphate <=> Diphosphate + UDP-glucose (R00289, EC 2.7.7.9). Catalysed by UTP--glucose-1-phosphate uridylyltransferase: Bfae_17530.

[dTDP-L-Rha biosynthesis, Glc-1P => dTDP-L-Rha (module M00793, complete in this genome)]
1) D-Glucose 1-phosphate => dTDP-glucose. dTTP + D-Glucose 1-phosphate <=> Diphosphate + dTDP-glucose (R02328, EC 2.7.7.24). Catalysed by glucose-1-phosphate thymidylyltransferase: Bfae_02720, Bfae_28250.
2) dTDP-glucose => dTDP-4-oxo-6-deoxy-D-glucose. dTDP-glucose <=> dTDP-4-oxo-6-deoxy-D-glucose + H2O (R06513, EC 4.2.1.46). Catalysed by dTDP-glucose 4,6-dehydratase: Bfae_02730.
3) dTDP-4-oxo-6-deoxy-D-glucose <=> dTDP-4-dehydro-beta-L-rhamnose (R06514, EC 5.1.3.13). Catalysed by dTDP-4-dehydrorhamnose 3,5-epimerase/reductase: Bfae_02740.
4) dTDP-4-dehydro-beta-L-rhamnose => dTDP-L-rhamnose. dTDP-L-rhamnose + NADP+ <=> dTDP-4-dehydro-beta-L-rhamnose + NADPH + H+ (R02777, EC 1.1.1.133). Catalysed by dTDP-4-dehydrorhamnose 3,5-epimerase/reductase: Bfae_02740.

[GDP-Man biosynthesis, Fru-6P => GDP-Man (module M01000, complete in this genome)]
1) D-Fructose 6-phosphate <=> D-Mannose 6-phosphate. D-Mannose 6-phosphate <=> D-Fructose 6-phosphate (R00772, EC 5.3.1.8). Catalysed by mannose-6-phosphate isomerase: Bfae_02540.
2) D-Mannose 6-phosphate <=> D-Mannose 1-phosphate (R01818, EC 5.4.2.8). Catalysed by phosphomannomutase: Bfae_20740, Bfae_21190.
3) D-Mannose 1-phosphate => GDP-mannose. GTP + D-Mannose 1-phosphate <=> Diphosphate + GDP-mannose (R00885, EC 2.7.7.13). Catalysed by mannose-1-phosphate guanylyltransferase: Bfae_21300.

[UDP-ManNAcA biosynthesis, UDP-GlcNAc => UDP-ManNAcA (module M01014, complete in this genome)]
1) UDP-N-acetyl-alpha-D-glucosamine <=> UDP-N-acetyl-D-mannosamine (R00420, EC 5.1.3.14). Catalysed by UDP-N-acetylglucosamine 2-epimerase (non-hydrolysing): Bfae_20950, Bfae_27960.
2) UDP-N-acetyl-D-mannosamine => UDP-N-acetyl-D-mannosaminouronate. UDP-N-acetyl-D-mannosamine + 2 NAD+ + H2O <=> UDP-N-acetyl-D-mannosaminouronate + 2 NADH + 2 H+ (R03317, EC 1.1.1.336). Catalysed by UDP-N-acetyl-D-mannosaminuronic acid dehydrogenase: Bfae_27920.

[UDP-Galf biosynthesis, UDP-Glc => UDP-Galf (module M01004, complete in this genome)]
1) UDP-glucose <=> UDP-alpha-D-galactose (R00291, EC 5.1.3.2). Catalysed by UDP-glucose 4-epimerase: Bfae_09200.
2) UDP-alpha-D-galactose <=> UDP-alpha-D-galactofuranose (R00505, EC 5.4.99.9). Catalysed by UDP-galactopyranose mutase: Bfae_20850.

[Further reactions]
* UDP-N-acetyl-2-amino-2-deoxy-D-glucuronate => UDP-2-acetamido-2-deoxy-alpha-D-ribo-hex-3-uluronate. UDP-N-acetyl-2-amino-2-deoxy-D-glucuronate + NAD+ <=> UDP-2-acetamido-2-deoxy-alpha-D-ribo-hex-3-uluronate + NADH + H+ (R10140, EC 1.1.1.335). Catalysed by UDP-N-acetyl-2-amino-2-deoxyglucuronate dehydrogenase: Bfae_01870.
* UDP-2-acetamido-3-amino-2,3-dideoxy-alpha-D-glucuronate => UDP-2,3-diacetamido-2,3-dideoxy-alpha-D-glucuronate. Acetyl-CoA + UDP-2-acetamido-3-amino-2,3-dideoxy-alpha-D-glucuronate <=> CoA + UDP-2,3-diacetamido-2,3-dideoxy-alpha-D-glucuronate (R10100, EC 2.3.1.201). Catalysed by UDP-2-acetamido-3-amino-2,3-dideoxy-glucuronate N-acetyltransferase: Bfae_21040.
* 1,6-Anhydro-N-acetyl-beta-muramate => N-Acetylmuramic acid 6-phosphate. ATP + 1,6-Anhydro-N-acetyl-beta-muramate + H2O <=> ADP + N-Acetylmuramic acid 6-phosphate (R12755, EC 2.7.1.170). Catalysed by anhydro-N-acetylmuramic acid kinase: Bfae_25410.
* UDP-glucose => UDP-glucuronate. UDP-glucose + H2O + 2 NAD+ <=> UDP-glucuronate + 2 NADH + 2 H+ (R00286, EC 1.1.1.22). Catalysed by UDPglucose 6-dehydrogenase: Bfae_02040.
* alpha-D-Galactose => alpha-D-Galactose 1-phosphate. ATP + alpha-D-Galactose <=> ADP + alpha-D-Galactose 1-phosphate (R01092, EC 2.7.1.6). Catalysed by galactokinase: Bfae_24040.
* D-Glucose 1-phosphate => ADP-glucose. ATP + D-Glucose 1-phosphate <=> Diphosphate + ADP-glucose (R00948, EC 2.7.7.27). Catalysed by glucose-1-phosphate adenylyltransferase: Bfae_15870.
* alpha-D-Glucose 6-phosphate <=> D-Fructose 6-phosphate (R13199, EC 5.3.1.9). Catalysed by glucose-6-phosphate isomerase: Bfae_11040.
* UDP-glucose => UDP-6-sulfoquinovose. UDP-glucose + Sulfite <=> UDP-6-sulfoquinovose + H2O (R05775, EC 3.13.1.1). Catalysed by UDP-sulfoquinovose synthase: Bfae_26880.
* UDP-L-arabinose <=> UDP-L-arabinofuranose (R09009, EC 5.4.99.9). Catalysed by UDP-galactopyranose mutase: Bfae_20850.
* D-Fructose => D-Fructose 6-phosphate. ATP + D-Fructose <=> ADP + D-Fructose 6-phosphate (R00760, EC 2.7.1.4). Catalysed by fructokinase: Bfae_23000.

[Modules complete in this genome]
* UDP-Glc biosynthesis, Glc => UDP-Glc (M00549)
* dTDP-L-Rha biosynthesis, Glc-1P => dTDP-L-Rha (M00793)
* UDP-GlcNAc biosynthesis, prokaryotes, Fru-6P => UDP-GlcNAc (M00909)
* UDP-MurNAc biosynthesis, Fru-6P => UDP-MurNAc (M00995)
* UDP-ManNAcA biosynthesis, UDP-GlcNAc => UDP-ManNAcA (M01014)
* UDP-Galf biosynthesis, UDP-Glc => UDP-Galf (M01004)
* GDP-Man biosynthesis, Fru-6P => GDP-Man (M01000)
